Lysine biosynthesis in Chlorobaculum parvum (strain NCIB 8327)
Subsystem of Path2Models BMID000000141912, a genome-scale metabolic model of Chlorobaculum parvum (strain NCIB 8327). It holds 16 reactions and 21 genes.
The model assigns no subsystems; reactions are grouped by the KEGG pathway of their KEGG reaction, so a group may be only a fragment of its pathway. Arrows are two-way because the pipeline did not curate directions.

reaction | equation | compartment | EC | gene rule | PMID
ATP:L-aspartate 4-phosphotransferase | ATP + L-aspartate(1-) <=> 4-phosphonato-L-aspartic acid(2-) + ADP | intracellular | 2.7.2.4 | Cpar_1907 or Cpar_2003 or MetaCyc_GH95_1960_MONOMER or MetaCyc_GH95_2056_MONOMER | -
L-Aspartate-4-semialdehyde:NADP+ oxidoreductase (phosphorylating) | H(+) + 4-phosphonato-L-aspartic acid(2-) + NADPH <=> L-aspartate 4-semialdehyde + NADP(+) + phosphate | intracellular | 1.2.1.11 | Cpar_0283 or MetaCyc_GH95_297_MONOMER | -
L-Homoserine:NAD+ oxidoreductase | H(+) + NADH(2-) + L-aspartate 4-semialdehyde <=> L-homoserine zwitterion + NAD(+) | intracellular | 1.1.1.3 | Cpar_1907 | -
L-homoserine:NADP+ oxidoreductase | H(+) + L-aspartate 4-semialdehyde + NADPH <=> L-homoserine zwitterion + NADP(+) | intracellular | 1.1.1.3 | Cpar_1907 or MetaCyc_GH95_1960_MONOMER | -
2,3,4,5-Tetrahydrodipicolinate:NADP+ oxidoreductase | H(+) + NADPH + (S)-2,3-dihydrodipicolinate <=> (S)-2,3,4,5-tetrahydrodipicolinate(2-) + NADP(+) | intracellular | 1.3.1.26 | Cpar_0353 | -
2,3,4,5-Tetrahydrodipicolinate:NAD+ oxidoreductase | H(+) + NADH(2-) + (S)-2,3-dihydrodipicolinate <=> (S)-2,3,4,5-tetrahydrodipicolinate(2-) + NAD(+) | intracellular | 1.3.1.26 | Cpar_0353 | -
Succinyl-CoA:2,3,4,5-tetrahydropyridine-2,6-dicarboxylate N-succinyltransferase | H2O + (S)-2,3,4,5-tetrahydrodipicolinate(2-) + succinyl-CoA(5-) <=> CoA + L-2-succinylamino-6-oxoheptanedioate(3-) | intracellular | 2.3.1.117 | Cpar_0018 | -
N-Succinyl-L-2,6-diaminoheptanedioate:2-oxoglutarate amino-transferase | L-2-succinylamino-6-oxoheptanedioate(3-) + L-glutamate <=> N-(3-carboxylatopropionyl)-LL-2,6-diaminopimelate(2-) + 2-oxoglutarate | intracellular | 2.6.1.17 | MetaCyc_GH95_1553_MONOMER | -
acetyl-CoA:2-oxoglutarate C-acetyltransferase (thioester-hydrolysing, carboxymethyl forming) | H2O + 2-oxoglutarate + acetyl-CoA(4-) <=> H(+) + (2R)-homocitrate + CoA | intracellular | 2.3.3.14, 4.1.3.21 | Cpar_1614 or MetaCyc_GH95_1657_MONOMER | -
N-Succinyl-LL-2,6-diaminoheptanedioate amidohydrolase | succinate(2-) + (2S,6S)-2,6-diaminopimelic acid dizwitterion <=> N-(3-carboxylatopropionyl)-LL-2,6-diaminopimelate(2-) + H2O | intracellular | 3.5.1.18 | - | -
R04336 | H(+) + H2O + (S)-2,3,4,5-tetrahydrodipicolinate(2-) <=> (S)-2-amino-6-oxopimelate | intracellular | 3.5.99.- | - | -
L-aspartate-4-semialdehyde hydro-lyase [adding pyruvate and cyclizing; (2S,4S)-4-hydroxy-2,3,4,5-tetrahydrodipicolinate-forming] | pyruvate + L-aspartate 4-semialdehyde <=> H(+) + H2O + (4S)-4-hydroxy-2,3,4,5-tetrahydro-(2S)-dipicolinate | intracellular | 4.3.3.-, 4.3.3.7 | Cpar_0564 or MetaCyc_GH95_579_MONOMER | -
UDP-N-acetylmuramoyl-L-alanyl-D-glutamyl-meso-2,6-diaminoheptanedioate:D-alanyl-D-alanine ligase(ADP-forming) | H(+) + UDP-N-acetylmuramoyl-L-alanyl-D-glutamyl-6-carboxy-L-lysyl-D-alanyl-D-alanine + ADP + phosphate <=> UDP-N-acetylmuramoyl-L-alanyl-D-gamma-glutamyl-meso-2,6-diaminoheptanedioate(4-) + ATP + D-alanyl-D-alanine | intracellular | 6.3.2.10, 6.3.2.15 | Cpar_2068 or MetaCyc_GH95_2122_MONOMER | -
UDP-N-acetylmuramoyl-L-alanyl-D-glutamate:(L)-meso-2,6-diaminoheptanedioate gamma-ligase (ADP-forming) | H(+) + UDP-N-acetylmuramoyl-L-alanyl-D-gamma-glutamyl-meso-2,6-diaminoheptanedioate(4-) + ADP + phosphate <=> ATP + meso-2,6-diaminopimelic acid dizwitterion + UDP-N-acetylmuramoyl-L-alanyl-D-glutamate(4-) | intracellular | 6.3.2.13 | Cpar_2069 or MetaCyc_GH95_2123_MONOMER | -
LL-2,6-Diaminoheptanedioate 2-epimerase | (2S,6S)-2,6-diaminopimelic acid dizwitterion <=> meso-2,6-diaminopimelic acid dizwitterion | intracellular | 5.1.1.7 | Cpar_1898 or MetaCyc_GH95_1950_MONOMER | -
meso-2,6-diaminoheptanedioate carboxy-lyase (L-lysine-forming) | H(+) + meso-2,6-diaminopimelic acid dizwitterion <=> CO(2) + L-lysinium(1+) | intracellular | 4.1.1.20 | Cpar_0787 or MetaCyc_GH95_817_MONOMER | -

Genes: Cpar_1907, Cpar_2003, MetaCyc_GH95_1960_MONOMER, MetaCyc_GH95_2056_MONOMER, Cpar_0283, MetaCyc_GH95_297_MONOMER, Cpar_2068, MetaCyc_GH95_2122_MONOMER, Cpar_0564, MetaCyc_GH95_579_MONOMER, Cpar_0353, Cpar_0018, Cpar_1898, MetaCyc_GH95_1950_MONOMER, Cpar_0787, MetaCyc_GH95_817_MONOMER, Cpar_1614, MetaCyc_GH95_1657_MONOMER, Cpar_2069, MetaCyc_GH95_2123_MONOMER, MetaCyc_GH95_1553_MONOMER